filtered-Reactions.tbl (DriesClose/Validation-PaRMMoSaHN): ethylene biosynthesis I (plants)
Organism: an organism or community that the file does not name
3 reactions and 2 genes.

1. ATP:L-methionine S-adenosyltransferase, EC 2.5.1.6, 2.4.2.13
   H2O + ATP + L-Methionine → PPi + Phosphate + H+ + S-Adenosyl-L-methionine  (cytosol)
   Genes: EABAIN_10630
   KEGG R00177; MetaNetX MNXR101407

2. S-adenosyl-L-methionine methylthioadenosine-lyase (1-aminocyclopropane-1-carboxylate-forming), EC 4.4.1.14
   S-Adenosyl-L-methionine ⇌ H+ + 5-Methylthioadenosine + 1-Aminocyclopropane-1-carboxylate  (cytosol)
   Genes: EABAIN_00200
   KEGG R00179; MetaNetX MNXR95394

3. ATP:L-selenomethione S-adenosyltransferase, EC 2.5.1.6, 2.4.2.13
   H2O + ATP + Selenomethionine → PPi + Phosphate + H+ + Se-Adenosylselenomethionine  (cytosol)
   Genes: EABAIN_10630
   KEGG R04771; MetaNetX MNXR104321

Genes: EABAIN_10630, EABAIN_00200